Pyrimidine metabolism in Clostridium aerotolerans DSM 5434
Subsystem of EMBL GEMs Clostridium aerotolerans DSM 5434, a genome-scale metabolic model of Clostridium aerotolerans DSM 5434. It holds 4 reactions and 4 genes.
The model file names no subsystems; reactions are grouped by the subsystem or pathway that their identifiers have in BiGG, VMH, KEGG or MetaCyc, so a group may be only a fragment of its pathway.

reaction | equation | compartment | EC | gene rule | PMID
DCMP deaminase | DCMP + H+ + H2O ⇌ DUMP + Ammonium | cytosol | 3.5.4.12 | WP_026893203.1 | -
Pyrimidine-nucleoside phosphorylase (cytosine) | Cytosine + Alpha-D-Ribose 1-phosphate → Cytidine + Phosphate | cytosol | 2.4.2.2 | WP_026891805.1 | -
ITP:cytidine 5'-phosphotransferase | Cytidine + ITP → CMP + H+ + IDP | cytosol | 2.7.1.48 | WP_026891385.1 | -
Uridine kinase (ITP:Uridine) | ITP + Uridine → H+ + IDP + UMP | cytosol | 2.7.1.48 | WP_026890680.1 or WP_026891385.1 | -